One subsystem of 1224745.3.PATRIC.KEGGprot.bhi (csbl/cdifficile_diet_interactions), a genome-scale metabolic model of an organism or community that the file does not name: 27 reactions and 42 genes.
The model file names no subsystems; reactions are grouped by the subsystem or pathway that their identifiers have in BiGG, VMH, KEGG or MetaCyc, so a group may be only a fragment of its pathway.
Gene identifiers with a prefix, such as fpe:Ferpe_0257, appear to be sequence matches in KEGG and can belong to other species.

reaction | equation | compartment | EC | gene rule | PMID
L-Cystine L-Cysteine-Lyase (Deaminating) | L-Cystine + H2O ⇌ Thiocysteine + NH3 + Pyruvate | cytosol | 4.4.1.1, 4.4.1.8 | fpe:Ferpe_0257 or cdf:CD630_26960 or cdf:CD630_34410 or cdc:CD196_1806 or fmo:C4N19_07470 or cdf:CD630_24840 or cdf:CD630_27330 | -
3-Mercaptopyruvate:cyanide sulfurtransferase | Sulfite + Mercaptopyruvate ⇌ Pyruvate + H2S2O3 | cytosol | 2.8.1.2 | cdf:CD630_15350 | -
Beta-cystathionase | (2R)-2-azaniumyl-4-{[(2R)-2-azaniumyl-2-carboxylatoethyl]sulfanyl}butanoate + H2O → Homocysteine + NH3 + Pyruvate | cytosol | 4.4.1.8 | fpe:Ferpe_0257 or cdf:CD630_26960 or cdf:CD630_34410 or cdc:CD196_1806 or fmo:C4N19_07470 or cdf:CD630_24840 or cdf:CD630_27330 | -
5-Methyltetrahydrofolate:L-homocysteine S-methyltransferase | Homocysteine + 5-Methyltetrahydrofolate ⇌ L-Methionine + Tetrahydrofolate | cytosol | 2.1.1.13 | cdf:CD630_35960 or eel:EUBELI_01383 | -
Methionine Adenosyltransferase | H2O + ATP + L-Methionine → Phosphate + PPi + S-Adenosyl-L-methionine + H+ | cytosol | 2.5.1.6 | cdf:CD630_01300 | -
Adenosylmethionine Decarboxylase | S-Adenosyl-L-methionine + H+ → S-Adenosylmethioninamine + CO2 | cytosol | 4.1.1.50 | cdf:CD630_08890 | -
Putrescine Aminopropyltransferase | Putrescine + S-Adenosylmethioninamine ⇌ Spermidine + H+ + 5-Methylthioadenosine | cytosol | 2.5.1.16 | cdf:CD630_08900 | -
5'-methylthioadenosine nucleosidase | 5-Methylthioadenosine + H2O ⇌ 5-Methylthio-D-ribose + Adenine | cytosol | 3.2.2.16, 3.2.2.9 | cdf:CD630_26110 or rob:CK5_10360 | -
S-Adenosyl-L-homocysteine homocysteinylribohydrolase | S-Adenosyl-homocysteine + H2O ⇌ S-Ribosylhomocysteine + Adenine | cytosol | 3.2.2.9 | cdf:CD630_26110 or rob:CK5_10360 | -
S-Methyl-5'-Thioadenosine:Phosphate S-Methyl-5-Thio-Alpha-D-Ribosyl-Transferase | methylthioribose-1-phosphate + Adenine → Phosphate + 5-Methylthioadenosine | cytosol | 2.4.2.28 | thef:E1B22_09150 | -
S-Adenosylmethioninamine:Spermidine 3-Aminopropyltransferase | Spermine + H+ + 5-Methylthioadenosine ⇌ Spermidine + S-Adenosylmethioninamine | cytosol | 2.5.1.16, 2.5.1.22 | cdf:CD630_08900 | -
S-(5-deoxy-D-ribos-5-yl)-L-homocysteine homocysteine-lyase[(4S)-4,5-dihydroxypentan-2,3-dione-forming] | S-Ribosylhomocysteine → N-(3-Oxododecanoyl)homoserine lactone + Homocysteine | cytosol | 4.4.1.21 | cdf:CD630_35980 | -
ADENOSYLHOMOCYSTEINASE-RXN | H2O + S-Adenosyl-homocysteine ⇌ Homocysteine + Adenosine | cytosol | 3.3.1.1 | prg:RB151_009590 | -
DNA (cytosine-5-)-methyltransferase | DNA cytosine + S-Adenosyl-L-methionine ⇌ DNA 5-methylcytosine + S-Adenosyl-homocysteine + H+ | cytosol | 2.1.1.37 | rto:RTO_14860 or este:HNV03_03790 or blau:DQQ01_14690 or bson:S101395_04807 or aarg:Aargi30884_20100 or dsw:QR90_05065 or kan:IMCC3317_00230 | -
L-Methionine methanethiol-lyase (deaminating) | H2O + L-Methionine → MTTL + NH3 + 2-Oxobutyrate | cytosol | 4.4.1.11 | cbi:CLJ_B0032 or cdf:CD630_35770 | -
2-keto-4-methylthiobutyrate transamination | 4-methylthio 2-oxobutyrate + L-Glutamate ⇌ 2-Oxoglutarate + L-Methionine | cytosol | 2.6.1.5, 2.6.1.57 | mdv:C5Q96_00430 or cdf:CD630_23820 | -
L-Cysteate:2-oxoglutarate aminotransferase | L-Cysteate + 2-Oxoglutarate ⇌ 3-Sulfopyruvate + L-Glutamate | cytosol | 2.6.1.1 | cdf:CD630_13390 or pdc:CDIF630_03092 | -
3-Sulfino-L-Alanine:2-Oxoglutarate Aminotransferase | 3-Sulfinoalanine + 2-Oxoglutarate ⇌ 3-Sulfinopyruvate + L-Glutamate | cytosol | 2.6.1.1 | cdf:CD630_13390 or pdc:CDIF630_03092 | -
3-Mercaptolactate:NAD+ oxidoreductase | 3-Mercaptolactate + NAD ⇌ Mercaptopyruvate + NADH + H+ | cytosol | 1.1.1.27 | cdf:CD630_21640 | -
3-Sulfino-L-alanine 4-carboxy-lyase | 3-Sulfinoalanine + H+ ⇌ Sulfur dioxide + L-Alanine | cytosol | 4.1.1.12 | dor:Desor_4048 | -
L-Serine hydro-lyase (deaminating) | L-Serine ⇌ Dehydroalanine + H2O | cytosol | 4.3.1.17 | cdf:CD630_32220 | -
Serine Acetyltransferase | Acetyl-CoA + L-Serine ⇌ CoA + O-Acetyl-L-serine | cytosol | 2.3.1.30 | cdf:CD630_15950 or bsym:CIT39_05030 | -
Cysteine Synthase | H2S + O-Acetyl-L-serine → Acetate + L-Cysteine | cytosol | 2.5.1.47, 2.5.1.65 | pfla:Pflav_073950 or cdf:CD630_16650 or cdf:CD630_15940 | -
L-Cysteine Hydrogen-Sulfide-Lyase (Deaminating; Pyruvate-Forming) | L-Cysteine + H2O → NH3 + H2S + Pyruvate + H+ | cytosol | 4.1.99.1, 4.4.1.1, 4.4.1.28 | fpe:Ferpe_0257 or cdf:CD630_26960 or cdf:CD630_34410 or cdc:CD196_1806 or fmo:C4N19_07470 or mvu:Metvu_0638 or cdf:CD630_24840 or cdf:CD630_27330 | -
O-Acetyl-L-Homoserine:Hydrogen Sulfide S-(3-Amino-3-Carboxypropyl)Transferase | O-Acetyl-L-homoserine + H2S → Acetate + Homocysteine | cytosol | 2.5.1.49, 4.2.99.10 | cdf:CD630_18250 | -
Homoserine O-Succinyltransferase | Succinyl-CoA + L-Homoserine → O-Succinyl-L-homoserine + CoA | cytosol | 2.3.1.46 | cdf:CD630_18260 | -
Acetyl-CoA:L-homoserine O-acetyltransferase | Acetyl-CoA + L-Homoserine → CoA + O-Acetyl-L-homoserine | cytosol | 2.3.1.31 | cdf:CD630_18260 | -

Subsystem: Cysteine and methionine metabolism